SRR9275264.asm1 (Gibbons-Lab/2021_microbiome_course_data): Vitamins and Cofactor Biosynthesis
Organism: an organism or community that the file does not name
6 reactions and 1 gene.
The model file names no subsystems; reactions are grouped by the subsystem or pathway that their identifiers have in BiGG, VMH, KEGG or MetaCyc, so a group may be only a fragment of its pathway.

reaction | equation | compartment | EC | gene rule | PMID
Hydroxymethylpyrimidine kinase (CTP) | 4-Amino-5-hydroxymethyl-2-methylpyrimidine + CTP -> 4-Amino-2-methyl-5-phosphomethylpyrimidine + CDP + H+ | cytosol | - | k141_18_16 | -
Hydroxymethylpyrimidine kinase (UTP) | 4-Amino-5-hydroxymethyl-2-methylpyrimidine + UTP -> 4-Amino-2-methyl-5-phosphomethylpyrimidine + H+ + UDP | cytosol | - | k141_18_16 | -
Hydroxymethylpyrimidine kinase (GTP) | 4-Amino-5-hydroxymethyl-2-methylpyrimidine + GTP -> 4-Amino-2-methyl-5-phosphomethylpyrimidine + GDP + H+ | cytosol | - | k141_18_16 | -
Phosphopantothenate-cysteine ligase | D-4'-Phosphopantothenate + CTP + L-Cysteine -> N-((R)-4-Phosphopantothenoyl)-L-cysteine + CDP + H+ + Phosphate | cytosol | 6.3.2.5 | - | -
5-hydroxybenzimidazole synthase | 5-amino-1-(5-phospho-D-ribosyl)imidazole -> 5-hydroxybenzimidazole + Formate + Ammonium + Phosphate | cytosol | - | - | -
5-hydroxybenzimidazole methyltransferase | 5-hydroxybenzimidazole + 2 S-Adenosyl-L-methionine + Nicotinamide adenine dinucleotide phosphate - reduced -> 2 S-Adenosyl-L-homocysteine + 5,6-Dimethylbenzimidazole + H2O + H+ + Nicotinamide adenine dinucleotide phosphate | cytosol | - | - | -